Phenazine biosynthesis - Granulicella sp. 5B5
KEGG pathway grb00405
Organism: Granulicella sp. 5B5 (Prokaryotes > Bacteria > Acidobacteriota > Granulicella)
Projected from a reference pathway through KEGG orthologs, so not all of it need apply to this organism.
Only part of this genome's gene assignments is listed here.
Class: Metabolism > Biosynthesis of other secondary metabolites

Reactions:
(5S,6S)-6-Amino-5-hydroxycyclohexa-1,3-diene-1-carboxylate <=> (1R,6S)-6-Amino-5-oxocyclohex-2-ene-1-carboxylate (R09707, EC 5.3.3.17). Catalysed by trans-2,3-dihydro-3-hydroxyanthranilate isomerase: GOB94_12695.
Chorismate => Anthranilate. Chorismate + L-Glutamine <=> Anthranilate + Pyruvate + L-Glutamate (R00986, EC 4.1.3.27). Catalysed by anthranilate synthase component I: GOB94_11465.
